SRR9220659.asm1 (Gibbons-Lab/2021_microbiome_course_data): Vitamin B12 and protoheme metabolism
Organism: an organism or community that the file does not name
3 reactions and 2 genes.
The model file names no subsystems; reactions are grouped by the subsystem or pathway that their identifiers have in BiGG, VMH, KEGG or MetaCyc, so a group may be only a fragment of its pathway.

1. GDOCBIK
   Adenosyl cobinamide + GTP <=> Adenosyl cobinamide phosphate + GDP + H+  (cytosol)
   Genes: k141_193_384

2. SAMU3
   S-Adenosyl-L-methionine + 7 H+ + Uroporphyrinogen III => S-Adenosyl-L-homocysteine + Precorrin-1  (cytosol)
   Genes: k141_43_183

3. ALMPC
   S-Adenosyl-L-methionine + Precorrin-1 => S-Adenosyl-L-homocysteine + Dihydrosirohydrochlorin + 8 H+  (cytosol)
   Genes: k141_43_183

Genes: k141_43_183, k141_193_384